One subsystem of Shewanella_amazonensis_SB2B_SEED_model (yw595/SEED), a genome-scale metabolic model of Shewanella amazonensis SB2B: 13 reactions and 11 genes.

- 2 H+ + Siroheme <-> Sirohydrochlorin + Fe2+ in the cytosol. S-Adenosyl-L-methionine:uroporphyrin-III C-methyltransferase (EC 4.99.1.4), encoded by peg.2055.
- NAD + Precorrin 2 <-> NADH + H+ + Sirohydrochlorin in the cytosol. S-Adenosyl-L-methionine:uroporphyrin-III C-methyltransferase (EC 1.3.1.76), encoded by (peg.2055) or (peg.2711).
- Protoporphyrin + Fe2+ <-> Heme + 2 H+ in the cytosol. Protoporphyrin ferro-lyase (EC 4.99.1.1), encoded by peg.1243.
- NADPH + H+ + L-Glutamyl-tRNA-Glu <-> NADP + L-Glutamate1-semialdehyde + tRNA-Glu in the cytosol. L-glutamate-semialdehyde: NADP+ (EC 1.2.1.70), encoded by peg.2407.
- 5-Aminolevulinate <-> L-Glutamate1-semialdehyde in the cytosol. (S)-4-Amino-5-oxopentanoate 4,5-aminomutase (EC 5.4.3.8), encoded by peg.790.
- 2 5-Aminolevulinate -> 2 H2O + H+ + Porphobilinogen in the cytosol. 5-Aminolevulinate hydro-lyase(adding 5-aminolevulinate and (EC 4.2.1.24), encoded by peg.3023.
- H2O + 4 Porphobilinogen -> 4 NH3 + Hydroxymethylbilane in the cytosol. Porphobilinogen ammonia-lyase (polymerizing) (EC 4.3.1.8), encoded by peg.3065.
- Hydroxymethylbilane <-> H2O + UroporphyrinogenIII in the cytosol. Hydroxymethylbilane hydro-lyase(cyclizing) (EC 4.2.1.75), encoded by peg.3066.
- 4 H+ + UroporphyrinogenIII <-> 4 CO2 + CoproporphyrinogenIII in the cytosol. Uroporphyrinogen-III carboxy-lyase (EC 4.1.1.37), encoded by peg.367.
- O2 + 2 H+ + CoproporphyrinogenIII <-> 2 H2O + 2 CO2 + ProtoporphyrinogenIX in the cytosol. Coproporphyrinogen:oxygen oxidoreductase(decarboxylating) (EC 1.3.3.3), encoded by peg.46.
- 2 S-Adenosyl-L-methionine + CoproporphyrinogenIII <-> 2 CO2 + 2 L-Methionine + ProtoporphyrinogenIX + 2 5'-Deoxyadenosine in the cytosol. coproporphyrinogen-III:S-adenosyl-L-methionine (EC 1.3.99.22), encoded by peg.80.
- 2 S-Adenosyl-L-methionine + UroporphyrinogenIII <-> 2 S-Adenosyl-homocysteine + 2 H+ + Precorrin 2 in the cytosol. S-Adenosyl-L-methionine:uroporphyrin-III C-methyltransferase (EC 2.1.1.107), encoded by peg.2711.
- 4 H+ + UroporphyrinogenI <-> 4 CO2 + CoproporphyrinogenI in the cytosol. Uroporphyrinogen I carboxy-lyase (EC 4.1.1.37), encoded by peg.367.

Subsystem: Heme and Siroheme Biosynthesis